Penicillium chrysogenum genome-scale model (SysBioChalmers/RAVEN): Starch and sucrose metabolism
Organism: Penicillium chrysogenum
32 reactions and 77 genes.

- H2O + sucrose => alpha-D-glucose + D-fructose in the extracellular. sucrose alpha-glucohydrolase (EC 3.2.1.26), encoded by Pc16g10410 or Pc21g14720. PMID 7976214, 16406143, 5867655, 12028421.
- alpha-D-glucose 6-phosphate + UDP-glucose => alpha,alpha'-trehalose 6-phosphate + UDP in the cytosol. UDP-glucose:D-glucose-6-phosphate 1-alpha-D-glucosyltransferase (EC 2.4.1.15), encoded by Pc21g04930 and Pc18g06330 and Pc20g06250 and Pc20g06250 and Pc21g01370 and Pc24g00740 and Pc12g14360 and Pc19g00140 and Pc20g08480 and Pc22g02020. PMID 10799985, 19156454. many of these genes seem to be in a complex but not all
- alpha,alpha'-trehalose 6-phosphate + H2O => alpha,alpha-trehalose + phosphate in the cytosol. trehalose-6-phosphate phosphohydrolase (EC 3.1.3.12), encoded by Pc20g08480. PMID 10799985. catalyzed by one of the subunits in the synthase. Only include one gene, but there are probably more
- alpha,alpha-trehalose + H2O => 2 D-glucose in the cytosol. alpha,alpha-trehalose glucohydrolase (EC 3.2.1.28), encoded by Pc22g03670. PMID 14224822.
- alpha,alpha-trehalose <=> maltose in the cytosol. maltose alpha-D-glucosylmutase (EC 5.4.99.16), encoded by Pc18g00270.
- H2O + maltose => 2 alpha-D-glucose in the cytosol. maltose glucohydrolase (EC 3.2.1.20), encoded by Pc22g07880 or Pc20g12650 or Pc21g22730 or Pc12g07810 or Pc21g23200. PMID 19833221.
- maltose + maltotriose => beta-D-glucose + maltotetraose in the cytosol. amylo-1,6-glucosidase (EC 2.4.1.25), encoded by Pc22g22120.
- maltotetraose + phosphate => alpha-D-glucose 1-phosphate + maltotriose in the cytosol. glycogen phosphorylase (EC 2.4.1.1), encoded by Pc13g11660.
- H2O + maltotriose => alpha-D-glucose + maltose in the cytosol. maltose glucohydrolase (EC 3.2.1.20), encoded by Pc22g07880 or Pc20g12650 or Pc21g22730 or Pc12g07810 or Pc21g23200. PMID 19833221.
- alpha,alpha-trehalose + H2O => 2 D-glucose in the extracellular. alpha,alpha-trehalose glucohydrolase (EC 3.2.1.28), encoded by Pc16g11870. PMID 14224822.
- H2O + maltose => 2 alpha-D-glucose in the extracellular. maltose glucohydrolase (EC 3.2.1.20), encoded by Pc12g00950 or Pc20g09580 or Pc22g12350 or Pc21g13670. PMID 19833221.
- UDP-glucose => 1,3-beta-D-glucan + UDP in the cytosol. UDP-glucose:1,3-beta-D-glucan 3-beta-D-glucosyltransferase (EC 2.4.1.34), encoded by Pc22g04100 and Pc20g00810.
- 1,3-beta-D-glucan + H2O => alpha-D-glucose in the cytosol. 1,3-beta-glucan glucohydrolase (EC 3.2.1.58), encoded by Pc18g02600. PMID 12028421.
- cellulose => 1,3-beta-D-glucan in the extracellular. endoglucanase (EC 3.2.1.4), encoded by Pc13g13110 or Pc16g06060 or Pc13g07400 or Pc12g13610 or Pc22g19230 or Pc20g01940 or Pc18g06080. PMID 12028421, 10772156, 1420277, 963703, 5661595, 5661596, 17277884, 5642601, 5661619, 5686590, 5778644, 12811426, 15704330, 507620, 15957238.
- 1,3-beta-D-glucan + H2O => alpha-D-glucose in the extracellular. 1,3-beta-glucan glucohydrolase (EC 3.2.1.58), encoded by Pc12g07940. PMID 12028421.
- 6 cellulose => 2 cellobiose + 2 D-glucose in the extracellular. cellulose 1,4-beta-cellobiosidase (EC 3.2.1.91), encoded by Pc20g01970 or Pc18g05490 or Pc16g05630. PMID 17277884. lumped reaction
- cellobiose => 2 1,3-beta-D-glucan + H2O in the extracellular. endoglucanase (EC 3.2.1.4), encoded by Pc13g13110 or Pc16g06060 or Pc13g07400 or Pc12g13610 or Pc22g19230 or Pc20g01940 or Pc18g06080. PMID 12028421, 10772156, 1420277, 963703, 5661595, 5661596, 17277884, 5642601, 5661619, 5686590, 5778644, 12811426, 15704330, 507620, 15957238.
- cellobiose + H2O => 2 beta-D-glucose in the extracellular. beta-glucosidase (EC 3.2.1.21), encoded by Pc20g10170 or Pc18g01940 or Pc12g03630 or Pc12g13450. PMID 19269344.
- cellobiono-1,5-lactone <=> cellobiose + O2 in the extracellular. cellobiose dehydrogenase (EC 1.1.99.18), encoded by Pc20g04990. this reaction is not balanced. It needs an acceptor of some kind. Contains of one FAD containing subunit and some other subunit
- cellobiono-1,5-lactone <=> cellobiose + O2 in the cytosol. cellobiose dehydrogenase (EC 1.1.99.18), encoded by Pc20g15200. this reaction is not balanced. It needs an acceptor of some kind. Contains of one FAD containing subunit and some other subunit
- cellobiose + H2O => 2 beta-D-glucose in the cytosol. beta-glucosidase (EC 3.2.1.21), encoded by Pc22g24240 or Pc22g15340 or Pc22g14710 or Pc21g18230 or Pc20g13530 or Pc16g13830 or Pc12g11110 or Pc13g09130 or Pc16g03090. PMID 19269344, 19156454.
- glycogen + H2O => alpha-D-glucose in the extracellular. 1,4-alpha-D-glucan glucohydrolase (EC 3.2.1.3), encoded by Pc16g00620 or Pc22g01850 or Pc16g00630 or Pc16g06140 or Pc21g10550. PMID 14734176, 9421924, 18820685.
- H2O + starch => alpha-D-glucose in the extracellular. 1,4-alpha-D-glucan glucohydrolase (EC 3.2.1.3), encoded by Pc16g00620 or Pc22g01850 or Pc16g00630 or Pc16g06140 or Pc21g10550. PMID 14734176, 9421924, 19156454.
- pectate => D-galacturonate in the extracellular. poly(1,4-alpha-D-galacturonide) galacturonohydrolase (EC 3.2.1.67), encoded by Pc18g05470 or Pc22g20290. PMID 10772156.
- H2O + starch => alpha-D-glucose in the cytosol. 1,4-alpha-D-glucan glucanohydrolase (EC 3.2.1.1), encoded by Pc06g01090 or Pc22g12340 or Pc21g10550 or Pc16g06140 or Pc16g06150 or Pc12g06430 or Pc16g00630. PMID 15881598, 5986874, 10440673. not sure about localization
- H2O + mannans => D-mannose in the cytosol. mannosyl-oligosaccharide 1,2-alpha-mannosidase (EC 3.2.1.113), encoded by Pc16g14170 or Pc14g01760. some genes are less specific, might not be correct stereo chemistry
- H2O + mannans => D-mannose in the extracellular. beta-mannosidase (EC 3.2.1.25), encoded by Pc06g00600 or Pc22g14540.
- H2O + xylans => D-xylose in the extracellular. D-xylose xylohydrolase (EC 3.2.1.37), encoded by Pc21g23540 or Pc22g00820 or XylP or Pc12g01520. PMID 1420277, 9866173, 11055928.
- H2O + xylans => D-xylose in the cytosol. D-xylose xylohydrolase (EC 3.2.1.37), encoded by Pc20g09380. PMID 1420277, 9866173, 11055928.
- glycogenin + UDP-glucose => alpha-D-glucosylglycogenin + UDP in the cytosol. glycogen synthase (EC 2.4.1.11), encoded by Pc21g15690 and Pc18g02120. this is the reaction for loading of glycogenin, there is another reaction for generating the glycogen. This is the reaction for a self glycosylation of the glycogenin part of the complex. This product then goes on to form longer chains using glycogen synthase. Both genes are used as a complex here
- alpha-D-glucosylglycogenin => glycogen + glycogenin in the cytosol. 1,4-alpha-glucan branching enzyme (EC 2.4.1.18), encoded by Pc21g10060.
- glycogen + H2O => alpha-D-glucose in the cytosol. alpha-amylase (EC 3.2.1.1), encoded by Pc06g01090 or Pc22g12340 or Pc21g10550 or Pc16g06140 or Pc16g06150 or Pc12g06430 or Pc16g00630. PMID 15881598, 5986874, 10440673. not sure about localization